One subsystem of EMBL GEMs Prevotella intermedia ATCC 25611 DSM 20706, a genome-scale metabolic model of Prevotella intermedia ATCC 25611 DSM 20706: 3 reactions and 4 genes.
The model file names no subsystems; reactions are grouped by the subsystem or pathway that their identifiers have in BiGG, VMH, KEGG or MetaCyc, so a group may be only a fragment of its pathway.

1. Carboxyspermidine dehydrogenase, EC 1.5.1.43
   L-Aspartate 4-semialdehyde + H+ + NADPH + Putrescine -> H2O + NADP+ + Carboxyspermidine  (cytosol)
   Genes: BWX39_RS08015

2. Carboxynorspermidine decarboxylase, EC 4.1.1.96
   H+ + Carboxyspermidine -> CO2 + Spermidine  (cytosol)
   Genes: nspC

3. Pyridoxal-5-phosphate synthase
   Glyceraldehyde 3-phosphate + L-Glutamine + Alpha-D-Ribose 5-phosphate -> L-Glutamate + H+ + 3 H2O + Phosphate + Pyridoxal 5'-phosphate  (cytosol)
   Genes: pdxS and pdxT

Genes: nspC, BWX39_RS08015, pdxS, pdxT

Subsystem: Amino Acid Metabolism